Nucleotide Salvage Pathway in Bacillus subtilis subsp. subtilis str. 168
Subsystem of al2.chip20-batch13.240401_constrained (YahyaFarooqi/AntiGEM), a genome-scale metabolic model of Bacillus subtilis subsp. subtilis str. 168. It holds 31 reactions and 26 genes.
The model file names no subsystems; reactions are grouped by the subsystem or pathway that their identifiers have in BiGG, VMH, KEGG or MetaCyc, so a group may be only a fragment of its pathway.

- ADP + AMP + H+ → Adenosine + ATP in the cytosol. Adenosine kinase (EC 2.7.1.74, 2.7.1.20), encoded by dck. Rhea 20827, 20824; KEGG R00185; MetaNetX MNXR95456.
- AMP + ATP → 2 ADP in the cytosol. Adenylate kinase (EC 2.7.4.3), encoded by adk. Rhea 12975, 12973; KEGG R00127; MetaNetX MNXR95450.
- Deoxycytidine + H2O + H+ → Deoxyuridine + Ammonium in the cytosol. Deoxycytidine deaminase (EC 3.5.4.5), encoded by cdd. Rhea 13436, 13434; KEGG R02485; MetaNetX MNXR97207. Closed in the default model.
- Deoxyuridine + Phosphate → 2-Deoxy-D-ribose 1-phosphate + Uracil in the cytosol. Deoxyuridine phosphorylase (EC 2.4.2.3, 2.4.2.1, 2.4.2.4, 2.4.2.2), encoded by pdp. Rhea 22825, 22824; KEGG R02484; MetaNetX MNXR97818. Closed in the default model.
- 2-Deoxy-D-ribose 1-phosphate + Guanine → Deoxyguanosine + Phosphate in the cytosol. Purine-nucleoside phosphorylase (Deoxyguanosine) (EC 2.4.2.1, 2.4.2.4), encoded by deoD or pupG. Rhea 27741, 27738; KEGG R01969; MetaNetX MNXR103346.
- ATP + Cytidine → ADP + CMP + H+ in the cytosol. ATP:cytidine 5'-phosphotransferase (EC 2.7.1.48, 2.7.1.213), encoded by udk. Rhea 24675, 24676; KEGG R00513; MetaNetX MNXR97041.
- ATP + CMP → ADP + CDP in the cytosol. Cytidylate kinase (CMP) (EC 2.7.4.25, 2.7.4.14), encoded by cmk. Rhea 11603, 11601; KEGG R00512; MetaNetX MNXR97047.
- ATP + CDP → ADP + CTP in the cytosol. Nucleoside-diphosphate kinase (ATP:CDP) (EC 2.7.4.6), encoded by ndk. Rhea 25240, 25239; KEGG R00570; MetaNetX MNXR101936.
- CDP + Reduced thioredoxin → DCDP + H2O + Oxidized thioredoxin in the cytosol. Ribonucleoside-diphosphate reductase (CDP) (EC 1.17.4.1), encoded by nrdE and nrdF and nrdI. KEGG R02024; MetaNetX MNXR104064.
- ATP + DCDP → ADP + DCTP in the cytosol. Nucleoside-diphosphate kinase (ATP:dCDP) (EC 2.7.4.6), encoded by ndk. Rhea 27678, 27681; KEGG R02326; MetaNetX MNXR101939.
- ATP + DCMP → ADP + DCDP in the cytosol. Cytidylate kinase (dCMP) (EC 2.7.4.13, 2.7.4.14, 2.7.4.25), encoded by cmk. Rhea 25096, 25094; KEGG R01665; MetaNetX MNXR97053. Closed in the default model.
- ATP + DGMP → ADP + DGDP in the cytosol. Deoxyguanylate kinase (dGMP:ATP) (EC 2.7.4.13, 2.7.4.12, 2.7.4.8), encoded by gmk. Rhea 12697, 12699; KEGG R02090; MetaNetX MNXR97320.
- ATP + DGDP → ADP + DGTP in the cytosol. Nucleoside-diphosphate kinase (ATP:dGDP) (EC 2.7.4.6), encoded by ndk. Rhea 27692, 27690; KEGG R01857; MetaNetX MNXR96118.
- ATP + GMP → ADP + GDP in the cytosol. Guanylate kinase (GMP:ATP) (EC 2.7.4.8), encoded by gmk. Rhea 20783, 20782; KEGG R00332; MetaNetX MNXR100144.
- GMP + Diphosphate → Guanine + 5-Phospho-alpha-D-ribose 1-diphosphate in the cytosol. Guanine phosphoribosyltransferase (EC 2.4.2.8, 2.4.2.7, 2.4.2.22), encoded by hprT. Rhea 25427, 25426; KEGG R01229; MetaNetX MNXR100409.
- 5-Phospho-alpha-D-ribose 1-diphosphate + Xanthine → Diphosphate + Xanthosine 5'-phosphate in the cytosol. Xanthine phosphoribosyltransferase (EC 2.4.2.8, 2.4.2.22), encoded by xpt. Rhea 10800, 10803; KEGG R02142; MetaNetX MNXR105243. Closed in the default model.
- ATP + GDP → ADP + GTP in the cytosol. Nucleoside-diphosphate kinase (ATP:GDP) (EC 2.7.4.6), encoded by ndk. Rhea 27689, 27686; KEGG R00330; MetaNetX MNXR96119.
- ATP + UDP → ADP + UTP in the cytosol. Nucleoside-diphosphate kinase (ATP:UDP) (EC 2.7.4.6), encoded by ndk. Rhea 25101, 25098; KEGG R00156; MetaNetX MNXR101935.
- Phosphate + Uridine → Alpha-D-Ribose 1-phosphate + Uracil in the cytosol. Pyrimidine-nucleoside phosphorylase (uracil) (EC 2.4.2.3, 2.4.2.2), encoded by pdp. Rhea 24391, 24388; KEGG R01876; MetaNetX MNXR103377. Closed in the default model.
- ATP + H+ + Nicotinate D-ribonucleotide → Deamino-NAD+ + Diphosphate in the cytosol. Nicotinate-nucleotide adenylyltransferase (EC 2.7.7.18, 2.7.7.1), encoded by nadD. Rhea 22863, 22861; KEGG R03005; MetaNetX MNXR101978.
- Reduced thioredoxin + UDP → DUDP + H2O + Oxidized thioredoxin in the cytosol. Ribonucleoside-diphosphate reductase (UDP) (EC 1.17.4.1), encoded by nrdE and nrdF and nrdI. KEGG R02018; MetaNetX MNXR104066.
- DUMP + 5,10-Methylenetetrahydrofolate → 7,8-Dihydrofolate + DTMP in the cytosol. Thymidylate synthase (EC 2.1.1.45), encoded by thyA or thyB. Rhea 12106, 12104; KEGG R02101; MetaNetX MNXR104889.
- ATP + DTMP → ADP + DTDP in the cytosol. DTMP kinase (EC 2.7.4.13, 2.7.4.12, 2.7.4.9), encoded by tmk. Rhea 13520, 13518; KEGG R02094; MetaNetX MNXR97804.
- ATP + DTDP → ADP + DTTP in the cytosol. Nucleoside-diphosphate kinase (ATP:dTDP) (EC 2.7.4.6), encoded by ndk. Rhea 27682, 27684; KEGG R02093; MetaNetX MNXR101937.
- DTMP + H2O → Phosphate + Thymidine in the cytosol. 5'-nucleotidase (dTMP) (EC 3.1.3.35, 3.1.3.89, 3.1.3.5), encoded by yfkN. Rhea 11081, 11083; KEGG R01569; MetaNetX MNXR102035.
- Phosphate + Thymidine → 2-Deoxy-D-ribose 1-phosphate + Thymine in the cytosol. Thymidine phosphorylase (EC 2.4.2.4, 2.4.2.2), encoded by pdp. Rhea 16040, 16038; KEGG R01570; MetaNetX MNXR104887.
- H2O + Hypoxanthine + Nicotinamide adenine dinucleotide → H+ + Nicotinamide adenine dinucleotide - reduced + Xanthine in the cytosol. Hypoxanthine dehydrogenase (EC 1.17.1.4), encoded by pucC or pucE or pucA or pucD or pucB. Rhea 24671, 24672; KEGG R01768; MetaNetX MNXR100747. Closed in the default model.
- ATP + UMP → ADP + UDP in the cytosol. UMP kinase (EC 2.7.4.4, 2.7.4.22, 2.7.4.14), encoded by cmk or pyrH. Rhea 24400, 24402; KEGG R00158; MetaNetX MNXR105118.
- ADP + Reduced thioredoxin → DADP + H2O + Oxidized thioredoxin in the cytosol. Ribonucleoside-diphosphate reductase (ADP) (EC 1.17.4.1), encoded by nrdE and nrdF and nrdI. KEGG R02017; MetaNetX MNXR104060.
- ADP + DADP → ATP + DAMP in the cytosol. Deoxyadenylate kinase (EC 2.7.4.11, 2.7.4.13, 2.7.4.3), encoded by adk. Rhea 23100, 23103; KEGG R01547; MetaNetX MNXR96117.
- ATP + DADP → ADP + DATP in the cytosol. Nucleoside-diphosphate kinase (ATP:dADP) (EC 2.7.4.6), encoded by ndk. Rhea 27675, 27674; KEGG R01137; MetaNetX MNXR101940.